One subsystem of Model Exported from COBRA Toolbox (emilpaulitz/PCM), a genome-scale metabolic model of an organism or community that the file does not name: 26 reactions and 8 genes.

1. ATP:L-aspartate 4-phosphotransferase, EC 2.7.2.4
   Adenosine 5-triphosphate + Aspartate + 69.2267 prot_G00142 → Adenosine 5-diphosphate + Aspartyl-4-phosphate  (chloroplast)
   Genes: ATws_4_1G38020
   Rhea 23776, 23777; KEGG R00480; MetaNetX MNXR96085

2. L-Aspartate-4-semialdehyde:NADP+ oxidoreductase (phosphorylating) (reversible), EC 1.2.1.11
   NADPH + H+, proton + Aspartyl-4-phosphate + 0.447296 prot_standard → NADP+ + Orthophosphate + Aspartate 4-semialdehyde  (chloroplast)
   Rhea 24284, 24285; KEGG R02291; MetaNetX MNXR96039

3. L-Homoserine:NAD+ oxidoreductase (reversible), EC 1.1.1.3
   NADH + H+, proton + Aspartate 4-semialdehyde + 0.155955 prot_G00142 → Homoserine + NAD+  (chloroplast)
   Genes: ATws_4_1G38020
   Rhea 15757, 15758; KEGG R01773; MetaNetX MNXR100735

4. L-Homoserine:NAD+ oxidoreductase, EC 1.1.1.3
   Homoserine + NAD+ + 0.155955 prot_G00142 → NADH + H+, proton + Aspartate 4-semialdehyde  (chloroplast)
   Genes: ATws_4_1G38020
   Rhea 15757, 15758; KEGG R01773; MetaNetX MNXR100735

5. L-Homoserine:NAD+ oxidoreductase (reversible), EC 1.1.1.3
   NADH + H+, proton + Aspartate 4-semialdehyde + 0.1574 prot_G01124 → Homoserine + NAD+  (chloroplast)
   Genes: ATws_4_4G27160
   Rhea 15757, 15758; KEGG R01773; MetaNetX MNXR100735

6. L-Homoserine:NAD+ oxidoreductase, EC 1.1.1.3
   Homoserine + NAD+ + 0.1574 prot_G01124 → NADH + H+, proton + Aspartate 4-semialdehyde  (chloroplast)
   Genes: ATws_4_4G27160
   Rhea 15757, 15758; KEGG R01773; MetaNetX MNXR100735

7. L-homoserine:NADP+ oxidoreductase (reversible), EC 1.1.1.3
   NADPH + H+, proton + Aspartate 4-semialdehyde + 0.155955 prot_G00142 → NADP+ + Homoserine  (chloroplast)
   Genes: ATws_4_1G38020
   Rhea 15761, 15762; KEGG R01775; MetaNetX MNXR100734

8. L-homoserine:NADP+ oxidoreductase, EC 1.1.1.3
   NADP+ + Homoserine + 0.155955 prot_G00142 → NADPH + H+, proton + Aspartate 4-semialdehyde  (chloroplast)
   Genes: ATws_4_1G38020
   Rhea 15761, 15762; KEGG R01775; MetaNetX MNXR100734

9. L-homoserine:NADP+ oxidoreductase (reversible), EC 1.1.1.3
   NADPH + H+, proton + Aspartate 4-semialdehyde + 0.1574 prot_G01124 → NADP+ + Homoserine  (chloroplast)
   Genes: ATws_4_4G27160
   Rhea 15761, 15762; KEGG R01775; MetaNetX MNXR100734

10. L-homoserine:NADP+ oxidoreductase, EC 1.1.1.3
   NADP+ + Homoserine + 0.1574 prot_G01124 → NADPH + H+, proton + Aspartate 4-semialdehyde  (chloroplast)
   Genes: ATws_4_4G27160
   Rhea 15761, 15762; KEGG R01775; MetaNetX MNXR100734

11. 2,3,4,5-tetrahydrodipicolinate:NAD+ 4-oxidoreductase (reversible), EC 1.17.1.8
   NADH + H+, proton + (2S,4S)-4-Hydroxy-2,3,4,5-tetrahydrodipicolinate + 0.407341 prot_G00641 → H2O, water + 2,3,4,5-Tetrahydrodipicolinate + NAD+  (chloroplast)
   Genes: ATws_4_2G42620
   Rhea 35323, 35324; KEGG R04198; MetaNetX MNXR108727

12. 2,3,4,5-tetrahydrodipicolinate:NAD+ 4-oxidoreductase, EC 1.17.1.8
   H2O, water + 2,3,4,5-Tetrahydrodipicolinate + NAD+ + 0.407341 prot_G00641 → NADH + H+, proton + (2S,4S)-4-Hydroxy-2,3,4,5-tetrahydrodipicolinate  (chloroplast)
   Genes: ATws_4_2G42620
   Rhea 35323, 35324; KEGG R04198; MetaNetX MNXR108727

13. 2,3,4,5-tetrahydrodipicolinate:NAD+ 4-oxidoreductase (reversible), EC 1.17.1.8
   NADH + H+, proton + (2S,4S)-4-Hydroxy-2,3,4,5-tetrahydrodipicolinate + 0.477884 prot_G00913 → H2O, water + 2,3,4,5-Tetrahydrodipicolinate + NAD+  (chloroplast)
   Genes: ATws_4_3G54800
   Rhea 35323, 35324; KEGG R04198; MetaNetX MNXR108727

14. 2,3,4,5-tetrahydrodipicolinate:NAD+ 4-oxidoreductase, EC 1.17.1.8
   H2O, water + 2,3,4,5-Tetrahydrodipicolinate + NAD+ + 0.477884 prot_G00913 → NADH + H+, proton + (2S,4S)-4-Hydroxy-2,3,4,5-tetrahydrodipicolinate  (chloroplast)
   Genes: ATws_4_3G54800
   Rhea 35323, 35324; KEGG R04198; MetaNetX MNXR108727

15. 2,3,4,5-tetrahydrodipicolinate:NADP+ 4-oxidoreductase (reversible), EC 1.17.1.8
   NADPH + H+, proton + (2S,4S)-4-Hydroxy-2,3,4,5-tetrahydrodipicolinate + 0.407341 prot_G00641 → H2O, water + NADP+ + 2,3,4,5-Tetrahydrodipicolinate  (chloroplast)
   Genes: ATws_4_2G42620
   Rhea 35331, 35332; KEGG R04199; MetaNetX MNXR148597

16. 2,3,4,5-tetrahydrodipicolinate:NADP+ 4-oxidoreductase, EC 1.17.1.8
   H2O, water + NADP+ + 2,3,4,5-Tetrahydrodipicolinate + 0.407341 prot_G00641 → NADPH + H+, proton + (2S,4S)-4-Hydroxy-2,3,4,5-tetrahydrodipicolinate  (chloroplast)
   Genes: ATws_4_2G42620
   Rhea 35331, 35332; KEGG R04199; MetaNetX MNXR148597

17. 2,3,4,5-tetrahydrodipicolinate:NADP+ 4-oxidoreductase (reversible), EC 1.17.1.8
   NADPH + H+, proton + (2S,4S)-4-Hydroxy-2,3,4,5-tetrahydrodipicolinate + 0.477884 prot_G00913 → H2O, water + NADP+ + 2,3,4,5-Tetrahydrodipicolinate  (chloroplast)
   Genes: ATws_4_3G54800
   Rhea 35331, 35332; KEGG R04199; MetaNetX MNXR148597

18. 2,3,4,5-tetrahydrodipicolinate:NADP+ 4-oxidoreductase, EC 1.17.1.8
   H2O, water + NADP+ + 2,3,4,5-Tetrahydrodipicolinate + 0.477884 prot_G00913 → NADPH + H+, proton + (2S,4S)-4-Hydroxy-2,3,4,5-tetrahydrodipicolinate  (chloroplast)
   Genes: ATws_4_3G54800
   Rhea 35331, 35332; KEGG R04199; MetaNetX MNXR148597

19. LL-2,6-diaminoheptanedioate:2-oxoglutarate aminotransferase (reversible), EC 2.6.1.83
   H2O, water + Glutamate + H+, proton + 2,3,4,5-Tetrahydrodipicolinate + 0.614898 prot_G00997 → alpha-Ketoglutarate, 2-Oxoglutarate + Diaminopimelate  (chloroplast)
   Genes: ATws_4_4G40950
   Rhea 23988, 23989; KEGG R07613; MetaNetX MNXR97144

20. LL-2,6-diaminoheptanedioate:2-oxoglutarate aminotransferase, EC 2.6.1.83
   alpha-Ketoglutarate, 2-Oxoglutarate + Diaminopimelate + 0.614898 prot_G00997 → H2O, water + Glutamate + H+, proton + 2,3,4,5-Tetrahydrodipicolinate  (chloroplast)
   Genes: ATws_4_4G40950
   Rhea 23988, 23989; KEGG R07613; MetaNetX MNXR97144

21. LL-2,6-Diaminoheptanedioate 2-epimerase, EC 5.1.1.7
   Diaminopimelate + 0.070395 prot_G00658 → meso-Diaminopimelate  (chloroplast)
   Genes: ATws_4_3G48870
   Rhea 15393, 15394; KEGG R02735; MetaNetX MNXR97143

22. LL-2,6-Diaminoheptanedioate 2-epimerase (reversible), EC 5.1.1.7
   meso-Diaminopimelate + 0.070395 prot_G00658 → Diaminopimelate  (chloroplast)
   Genes: ATws_4_3G48870
   Rhea 15393, 15394; KEGG R02735; MetaNetX MNXR97143

23. L-Aspartate-4-semialdehyde:NADP+ oxidoreductase (phosphorylating), EC 1.2.1.11
   NADP+ + Orthophosphate + Aspartate 4-semialdehyde + 0.447296 prot_standard → NADPH + H+, proton + Aspartyl-4-phosphate  (chloroplast)
   Rhea 24284, 24285; KEGG R02291; MetaNetX MNXR96039

24. ATP:L-aspartate 4-phosphotransferase, EC 2.7.2.4
   Adenosine 5-triphosphate + Aspartate + 42.631 prot_G00849 → Adenosine 5-diphosphate + Aspartyl-4-phosphate  (chloroplast)
   Genes: ATws_4_3G11090
   Rhea 23776, 23777; KEGG R00480; MetaNetX MNXR96085

25. ATP:L-aspartate 4-phosphotransferase, EC 2.7.2.4
   Adenosine 5-triphosphate + Aspartate + 69.8682 prot_G01124 → Adenosine 5-diphosphate + Aspartyl-4-phosphate  (chloroplast)
   Genes: ATws_4_4G27160
   Rhea 23776, 23777; KEGG R00480; MetaNetX MNXR96085

26. ATP:L-aspartate 4-phosphotransferase, EC 2.7.2.4
   Adenosine 5-triphosphate + Aspartate + 43.3834 prot_G01394 → Adenosine 5-diphosphate + Aspartyl-4-phosphate  (chloroplast)
   Genes: ATws_4_5G21050
   Rhea 23776, 23777; KEGG R00480; MetaNetX MNXR96085

Subsystem: Lysine biosynthesis